Pantothenate and CoA biosynthesis in Megasphaera massiliensis (metagenomic species pangenome msp_0245)
Subsystem of Gut microbiome atlas model msp_0245, a genome-scale metabolic model of Megasphaera massiliensis (metagenomic species pangenome msp_0245). It holds 12 reactions.
The model file names no subsystems; reactions are grouped by the subsystem or pathway that their identifiers have in BiGG, VMH, KEGG or MetaCyc, so a group may be only a fragment of its pathway.

reaction | equation | compartment | EC | gene rule | PMID
2-Acetolactate pyruvate-lyase (carboxylating) | 2 Pyruvate + H+ → CO2 + ALCTT | cytosol | 2.2.1.6, 4.1.3.18 | - | -
2,3-Dihydroxy-3-methylbutanoate:NADP+ oxidoreductase (isomerizing) | NADPH + H+ + ALCTT → NADP + 2,3-Dihydroxy-isovalerate | cytosol | 1.1.1.86 | - | -
2,3-Dihydroxy-3-methylbutanoate hydro-lyase | 2,3-Dihydroxy-isovalerate → H2O + 3-Methyl-2-oxobutanoate | cytosol | 4.2.1.9 | - | -
5,10-Methylenetetrahydrofolate:3-methyl-2-oxobutanoate | H2O + 3-Methyl-2-oxobutanoate + 5-10-Methylenetetrahydrofolate ⇌ Tetrahydrofolate + 2-Dehydropantoate | cytosol | 2.1.2.11 | - | -
ATP:pantothenate 4'-phosphotransferase | ATP + Pantetheine → ADP + Phosphopantetheine | cytosol | 2.7.1.33, 2.7.1.34 | - | -
ATP:pantetheine-4'-phosphate adenylyltransferase | ATP + Phosphopantetheine ⇌ PPi + Dephospho-CoA | cytosol | 2.7.7.3 | - | -
ATP:dephospho-CoA 3'-phosphotransferase | ATP + Dephospho-CoA → ADP + CoA | cytosol | 2.7.1.24 | - | -
ATP:pantothenate 4'-phosphotransferase | ATP + N-Pantothenoylcysteine ⇌ ADP + (R)-4'-Phosphopantothenoyl-L-cysteine | cytosol | 2.7.1.33 | - | -
N-[(R)-4'-Phosphopantothenoyl]-L-cysteine carboxy-lyase | H+ + (R)-4'-Phosphopantothenoyl-L-cysteine → CO2 + Phosphopantetheine | cytosol | 4.1.1.36 | - | -
CoA:apo-[acyl-carrier-protein] pantetheinephosphotransferase | CoA + apo-ACP → Adenosine 3-5-bisphosphate + ACP | cytosol | 2.7.8.7 | - | -
ATP:pantothenate 4'-phosphotransferase | ATP + PAN → ADP + 4-phosphopantothenate | cytosol | 2.7.1.33 | - | -
phosphopantothenate-cysteine ligase | CTP + L-Cysteine + 4-phosphopantothenate → PPi + CMP + (R)-4'-Phosphopantothenoyl-L-cysteine | cytosol | 6.3.2.5 | - | -